One subsystem of AGORA 1.03 Bacteroides ureolyticus DSM 20703, a genome-scale metabolic model of Bacteroides ureolyticus DSM 20703: 8 reactions and 7 genes.

1. glutamate-1-semialdehyde aminotransferase, EC 5.4.3.8
   L-Glutamate 1-semialdehyde ⇌ 5-Amino-4-oxopentanoate  (cytosol)
   Genes: g.29563.CDS.989

2. Porphobilinogen Synthase, EC 4.2.1.24
   2 5-Amino-4-oxopentanoate → 2 Water + proton + Porphobilinogen  (cytosol)
   Genes: g.29563.CDS.1459

3. Hydroxymethylbilane Synthase, EC 2.5.1.61, 4.3.1.8
   Water + 4 Porphobilinogen → Hydroxymethylbilane + 4 Ammonium  (cytosol)
   Genes: g.29563.CDS.479

4. Uroporphyrinogen-Iii Synthase, EC 4.2.1.75
   Hydroxymethylbilane → Water + Uroporphyrinogen III  (cytosol)
   Genes: g.29563.CDS.1283

5. Uroporphyrinogen Decarboxylase (Uroporphyrinogen Iii), EC 4.1.1.37
   4 proton + Uroporphyrinogen III → 4 carbon dioxide + Coproporphyrinogen III  (cytosol)
   Genes: g.29563.CDS.96

6. protoporphyrin hydrolase
   3 O2 + 2 Protoporphyrinogen IX → 6 Water + 2 Protoporphyrin  (cytosol)
   Genes: g.29563.CDS.840

7. Ferrochelatase, Cytosol
   Fe2+ + Protoporphyrin → 2 proton + Protoheme  (cytosol)
   Genes: g.29563.CDS.401

8. uroporphyrinogen decarboxylase (uroporphyrinogen I)
   UroporphyrinogenI + 4 proton → 4 carbon dioxide + Coproporphyrinogen I  (cytosol)
   Genes: g.29563.CDS.96

Genes: g.29563.CDS.401, g.29563.CDS.989, g.29563.CDS.479, g.29563.CDS.1459, g.29563.CDS.840, g.29563.CDS.1283, g.29563.CDS.96

Subsystem: Heme synthesis